Tyrosine metabolism - Enterobacter sp. DSM 30060
KEGG pathway ens00350
Organism: Enterobacter sp. DSM 30060 (Prokaryotes > Bacteria > Enterobacteria > Enterobacter)
Derived from the reference map by orthology, which does not show that the pathway is active here.
Class: Metabolism > Amino acid metabolism

Homoprotocatechuate degradation, homoprotocatechuate => 2-oxohept-3-enedioate (module M00533, complete in this genome):
1) 3,4-Dihydroxyphenylacetate <=> 2-Hydroxy-5-carboxymethylmuconate semialdehyde. 3,4-Dihydroxyphenylacetate + Oxygen <=> 2-Hydroxy-5-carboxymethylmuconate semialdehyde (R03303, EC 1.13.11.15). Catalysed by 3,4-dihydroxyphenylacetate 2,3-dioxygenase: hpaD (HWQ15_11460).
2) 2-Hydroxy-5-carboxymethylmuconate semialdehyde <=> 5-Carboxymethyl-2-hydroxymuconate. 2-Hydroxy-5-carboxymethylmuconate semialdehyde + NAD+ + H2O <=> 5-Carboxymethyl-2-hydroxymuconate + NADH + H+ (R04418, EC 1.2.1.60). Catalysed by 5-carboxymethyl-2-hydroxymuconic-semialdehyde dehydrogenase: hpaE (HWQ15_11465).
3) 5-Carboxymethyl-2-hydroxymuconate <=> 5-Carboxy-2-oxohept-3-enedioate (R04379, EC 5.3.3.10). Catalysed by 5-carboxymethyl-2-hydroxymuconate isomerase: HWQ15_11455.
4) 5-Carboxy-2-oxohept-3-enedioate => 2-Hydroxyhepta-2,4-dienedioate. 5-Carboxy-2-oxohept-3-enedioate <=> 2-Hydroxyhepta-2,4-dienedioate + CO2 (R04380, EC 4.1.1.68). Catalysed by 5-oxopent-3-ene-1,2,5-tricarboxylate decarboxylase / 2-hydroxyhepta-2,4-diene-1,7-dioate isomerase: HWQ15_11470.
5) 2-Hydroxyhepta-2,4-dienedioate <=> 2-Oxohept-3-enedioate. 2-Oxohept-3-enedioate <=> 2-Hydroxyhepta-2,4-dienedioate (R04134, EC 5.3.3.-). Catalysed by 5-oxopent-3-ene-1,2,5-tricarboxylate decarboxylase / 2-hydroxyhepta-2,4-diene-1,7-dioate isomerase: HWQ15_11470.

Further reactions:
  L-Tyrosine <=> 3-(4-Hydroxyphenyl)pyruvate. L-Tyrosine + 2-Oxoglutarate <=> 3-(4-Hydroxyphenyl)pyruvate + L-Glutamate (R00734, EC 2.6.1.1, 2.6.1.57, 2.6.1.9). Catalysed by aspartate aminotransferase: HWQ15_16025; histidinol-phosphate aminotransferase: hisC (HWQ15_23015); aromatic-amino-acid transaminase: tyrB (HWQ15_09895).
  3,4-Dihydroxyphenylacetaldehyde => 3,4-Dihydroxyphenylacetate. 3,4-Dihydroxyphenylacetaldehyde + NAD+ + H2O <=> 3,4-Dihydroxyphenylacetate + NADH + H+ (R03300, EC 1.2.1.39). Catalysed by phenylacetaldehyde dehydrogenase: HWQ15_18890.
  Tyramine => 4-Hydroxyphenylacetaldehyde. Tyramine + H2O + Oxygen <=> 4-Hydroxyphenylacetaldehyde + Ammonia + Hydrogen peroxide (R02382, EC 1.4.3.21). Catalysed by primary-amine oxidase: tynA (HWQ15_18905).
  4-Hydroxyphenylacetaldehyde <=> 4-Hydroxyphenylacetate. 4-Hydroxyphenylacetaldehyde + NAD+ + H2O <=> 4-Hydroxyphenylacetate + NADH + H+ (R02695, EC 1.2.1.39). Catalysed by phenylacetaldehyde dehydrogenase: HWQ15_18890.
  4-Hydroxyphenylacetate => 3,4-Dihydroxyphenylacetate. 4-Hydroxyphenylacetate + Oxygen + NADH + H+ <=> 3,4-Dihydroxyphenylacetate + NAD+ + H2O (R02698, EC 1.14.14.9). Catalysed by 4-hydroxyphenylacetate 3-monooxygenase: hpaB (HWQ15_11430); flavin reductase (NADH): HWQ15_11425.
  2-Hydroxyhepta-2,4-dienedioate => 2,4-Dihydroxyhept-2-enedioate. 2-Hydroxyhepta-2,4-dienedioate + H2O <=> 2,4-Dihydroxyhept-2-enedioate (R06897, EC 4.2.1.-). Catalysed by 2-oxo-hept-3-ene-1,7-dioate hydratase: hpaH (HWQ15_11450).
  2,4-Dihydroxyhept-2-enedioate => Succinate semialdehyde. Succinate semialdehyde + Pyruvate <=> 2,4-Dihydroxyhept-2-enedioate (R01647, EC 4.1.2.52). Catalysed by 4-hydroxy-2-oxoheptanedioate aldolase: HWQ15_02645, hpaI (HWQ15_11445).
  Succinate semialdehyde => Succinate. Succinate semialdehyde + NAD+ + H2O <=> Succinate + NADH + H+ (R00713, EC 1.2.1.16). Catalysed by succinate-semialdehyde dehydrogenase / glutarate-semialdehyde dehydrogenase: HWQ15_05595, HWQ15_11390.
  Succinate semialdehyde => Succinate. Succinate semialdehyde + NADP+ + H2O <=> Succinate + NADPH + H+ (R00714, EC 1.2.1.16, 1.2.1.79). Catalysed by succinate-semialdehyde dehydrogenase / glutarate-semialdehyde dehydrogenase: HWQ15_05595, HWQ15_11390.
  2-Oxohept-3-enedioate => 2,4-Dihydroxyhept-2-enedioate. 2-Oxohept-3-enedioate + H2O <=> 2,4-Dihydroxyhept-2-enedioate (R04132, EC 4.2.1.-). Catalysed by 2-oxo-hept-3-ene-1,7-dioate hydratase: hpaH.
  Dopamine => 3,4-Dihydroxyphenylacetaldehyde. Dopamine + H2O + Oxygen <=> 3,4-Dihydroxyphenylacetaldehyde + Ammonia + Hydrogen peroxide (R04300, EC 1.4.3.21). Catalysed by primary-amine oxidase: tynA.
  3-Hydroxyphenylacetate => 3,4-Dihydroxyphenylacetate. 3-Hydroxyphenylacetate + Oxygen + NADH + H+ <=> 3,4-Dihydroxyphenylacetate + NAD+ + H2O (R03299, EC 1.14.14.9). Catalysed by 4-hydroxyphenylacetate 3-monooxygenase: hpaB; flavin reductase (NADH): HWQ15_11425.
  3,4-Dihydroxyphenylethyleneglycol <=> 3,4-Dihydroxymandelaldehyde. 3,4-Dihydroxyphenylethyleneglycol + NAD+ <=> 3,4-Dihydroxymandelaldehyde + NADH + H+ (R04880, EC 1.1.1.1). Catalysed by alcohol dehydrogenase: fucO (HWQ15_07720); S-(hydroxymethyl)glutathione dehydrogenase / alcohol dehydrogenase: HWQ15_19215; acetaldehyde dehydrogenase / alcohol dehydrogenase: adhE (HWQ15_21055); alcohol dehydrogenase, propanol-preferring: adhP (HWQ15_19855).

Modules complete in this genome:
  Homoprotocatechuate degradation, homoprotocatechuate => 2-oxohept-3-enedioate (M00533)
